Lipopolysaccharide biosynthesis in an organism or community that the file does not name
Subsystem of 7120_Two-cell_model (extrevaro/CYANICA), a genome-scale metabolic model of an organism or community that the file does not name. It holds 10 reactions and 5 genes.

- UDP-N-acetyl-alpha-D-glucosamine + (3R)-3-Hydroxytetradecanoyl-[acyl-carrier protein] -> Acyl-carrier protein + UDP-3-O-(3-hydroxytetradecanoyl)-N-acetylglucosamine in the vegetative cell cytoplasm. (R)-3-Hydroxytetradecanoly-[acyl-carrier-protein]:UDP-N-acetyl- (EC 2.3.1.129), encoded by alr2272.
- H2O + UDP-3-O-(3-hydroxytetradecanoyl)-N-acetylglucosamine -> Acetate + UDP-3-O-(3-hydroxytetradecanoyl)-D-glucosamine in the vegetative cell cytoplasm. UDP-3-O-acetylglucosamine deacetylase (EC 3.5.1.108), encoded by alr2270.
- UDP-3-O-(3-hydroxytetradecanoyl)-D-glucosamine + (3R)-3-Hydroxytetradecanoyl-[acyl-carrier protein] -> Acyl-carrier protein + UDP-2,3-bis(3-hydroxytetradecanoyl)glucosamine in the vegetative cell cytoplasm. UDP-3-O-(3-hydroxymyristoyl)glucosamine acyltransferase (EC 2.3.1.191), encoded by alr3074.
- H2O + UDP-2,3-bis(3-hydroxytetradecanoyl)glucosamine -> UMP + Lipid X in the vegetative cell cytoplasm. UDP-2,3-bis(3-hydroxytetradecanoyl)glucosamine diphosphatase (EC 3.6.1.54), no gene assigned.
- UDP-2,3-bis(3-hydroxytetradecanoyl)glucosamine + Lipid X -> UDP + Lipid A disaccharide in the vegetative cell cytoplasm. UDP-2,3-bis(3-hydroxytetradecanoyl)-beta-D-glucosamine:2,3-bis-(3- (EC 2.4.1.182), encoded by alr2274 or alr4005.
- UDP-N-acetyl-alpha-D-glucosamine + (3R)-3-Hydroxytetradecanoyl-[acyl-carrier protein] -> Acyl-carrier protein + UDP-3-O-(3-hydroxytetradecanoyl)-N-acetylglucosamine in the heterocyst cytoplasm. R04567 (EC 2.3.1.129), encoded by alr2272.
- H2O + UDP-3-O-(3-hydroxytetradecanoyl)-N-acetylglucosamine -> Acetate + UDP-3-O-(3-hydroxytetradecanoyl)-D-glucosamine in the heterocyst cytoplasm. R04587 (EC 3.5.1.108), encoded by alr2270.
- UDP-3-O-(3-hydroxytetradecanoyl)-D-glucosamine + (3R)-3-Hydroxytetradecanoyl-[acyl-carrier protein] -> Acyl-carrier protein + UDP-2,3-bis(3-hydroxytetradecanoyl)glucosamine in the heterocyst cytoplasm. R04550 (EC 2.3.1.191), encoded by alr3074.
- H2O + UDP-2,3-bis(3-hydroxytetradecanoyl)glucosamine -> UMP + Lipid X in the heterocyst cytoplasm. R04549 (EC 3.6.1.54), no gene assigned.
- UDP-2,3-bis(3-hydroxytetradecanoyl)glucosamine + Lipid X -> UDP + Lipid A disaccharide in the heterocyst cytoplasm. R04606 (EC 2.4.1.182), encoded by alr2274 or alr4005.

Genes: alr3074, alr2272, alr2270, alr2274, alr4005